AGORA2 Lactobacillus ruminis ATCC 25644: Pentose phosphate pathway
Organism: Lactobacillus ruminis ATCC 25644
14 reactions and 13 genes.
Reactions are grouped by the subsystem they have in other AGORA2 strains.

reaction | equation | compartment | EC | gene rule | PMID
DRBK: Deoxyribokinase | ATP + 2-deoxy-D-ribose => 2-deoxy-D-ribose 5-phosphate(2-) + ADP + H+ | cytoplasm | 2.7.1.15 | 525362.3.peg.262 | -
G6PBDH: beta-D-Glucose-6-phosphateNADP+ 1-oxoreductase | beta-D-glucose 6-phosphate + NADP+ <=> 6-phospho-D-glucono-1,5-lactone + H+ + NADPH | cytoplasm | 1.1.1.49 | 525362.3.1321_46.peg | -
PGL: 6-Phosphogluconolactonase | 6-phospho-D-glucono-1,5-lactone + H2O => 6-Phospho-D-gluconate + H+ | cytoplasm | 3.1.1.31 | 525362.3.1258_32.peg | -
GND: Phosphogluconate Dehydrogenase | 6-Phospho-D-gluconate + NADP+ => CO2 + NADPH + D-ribulose 5-phosphate(2-) | cytoplasm | 1.1.1.351, 1.1.1.44 | 525362.3.1472_18.peg | -
RPE: Ribulose 5-Phosphate 3-Epimerase | D-ribulose 5-phosphate(2-) <=> D-xylulose 5-phosphate(2-) | cytoplasm | 5.1.3.1 | 525362.3.peg.1510 | -
TKT1: Transketolase | alpha-D-Ribose 5-phosphate + D-xylulose 5-phosphate(2-) <=> Glyceraldehyde 3-phosphate + Sedoheptulose 7-phosphate | cytoplasm | 2.2.1.1 | 525362.3.1900_42.peg | -
TKT2: Transketolase | D-Erythrose 4-phosphate + D-xylulose 5-phosphate(2-) <=> D-Fructose 6-phosphate + Glyceraldehyde 3-phosphate | cytoplasm | 2.2.1.1 | 525362.3.1900_42.peg | -
PFK_3: ATPSedoheptulose 7-phosphate 1-phosphotransferase | ATP + Sedoheptulose 7-phosphate => ADP + H+ + Sedoheptulose 1,7-bisphosphate | cytoplasm | 2.7.1.11 | 525362.3.peg.842 | -
FBA3: Sedoheptulose 1,7-bisphosphate D-glyceraldehyde-3-phosphate-lyase | Sedoheptulose 1,7-bisphosphate <=> Dihydroxyacetone phosphate + D-Erythrose 4-phosphate | cytoplasm | 4.1.2.13 | 525362.3.peg.399 | -
XU5PG3PL: D-Xylulose 5-phosphate D-glyceraldehyde-3-phosphate-lyase | phosphate + D-xylulose 5-phosphate(2-) => Acetyl phosphate + Glyceraldehyde 3-phosphate + H2O | cytoplasm | 4.1.2.22 | 525362.3.peg.218 | -
RPI: Ribose-5-Phosphate Isomerase | alpha-D-Ribose 5-phosphate <=> D-ribulose 5-phosphate(2-) | cytoplasm | 5.3.1.6 | 525362.3.126_39.peg or 525362.3.2040_39.peg | -
G6PDH2: glucose 6-phosphate dehydrogenase | D-Glucose 6-phosphate + NADP+ => 6-phospho-D-glucono-1,5-lactone + H+ + NADPH | cytoplasm | - | 525362.3.1321_46.peg | -
RBK: Ribokinase | ATP + D-ribose => ADP + H+ + alpha-D-Ribose 5-phosphate | cytoplasm | 2.7.1.15 | 525362.3.peg.262 | -
PRPPS: Phosphoribosylpyrophosphate Synthetase | ATP + alpha-D-Ribose 5-phosphate <=> AMP + H+ + 5-Phospho-alpha-D-ribose 1-diphosphate | cytoplasm | 2.7.6.1 | 525362.3.peg.137 or 525362.3.peg.1868 | -